One subsystem of AGORA2 Salmonella enterica subsp enterica serovar Hadar str 2011K 0112, a genome-scale metabolic model of Salmonella enterica subsp enterica serovar Hadar str 2011K 0112, version 2.01: 3 reactions and 6 genes.

1. Se-Adenosylselenohomocysteine Hydrolase, EC 3.3.1.1
   H2O + Se-Adenosylselenohomocysteine → Adenosine + Selenohomocysteine  (cytosol)
   Genes: WP_001007166.1 or WP_001351729.1
   MetaNetX MNXR4794

2. Selenophosphate Synthase, EC 2.7.9.3
   ATP + H2O + Selenide → AMP + phosphate + Selenophosphate  (cytosol)
   Genes: B388_RS0108370 or (WP_000434524.1 or WP_000205251.1)
   MetaNetX MNXR84186

3. selenocysteine synthase, EC 2.9.1.1
   Selenophosphate + L-Seryl-tRNA(Sec) → H+ + phosphate + L-Selenocysteinyl-tRNA(Sec)  (cytosol)
   Genes: WP_000933978.1

Subsystem: Selenoamino acid metabolism